iPfu, Genome-scale metabolic model of Pyrococcus furiosus Strain DSM 3638 (zhanglab/GEM-iPfu): "Arginine biosynthesis"
Organism: an organism or community that the file does not name
6 reactions and 7 genes.

- H2O + Urea-1-carboxylate <=> 2 CO2 + 2 Ammonia in the cytosol. urea-1-carboxylate amidohydrolase (EC 3.5.1.54), encoded by PF1274 and PF1273.
- ATP + L-Glutamic acid (Glu-L) + alpha-Aminoadipate carrier protein LysW <=> ADP + Phosphate + LysW-L-glutamate in the cytosol. LysW:L-glutamate ligase (ArgX) (EC 6.3.2.-), encoded by PF1682. PMID 27566549, 19620981.
- ATP + LysW-L-glutamate <=> ADP + LysW-L-glutamyl 5-phosphate in the cytosol. ATP:LysW-L-glutamate 5-phosphotransferase (ArgB) (EC 2.7.2.-), encoded by PF1684. PMID 27566549.
- NADPH + Proton (H+) + LysW-L-glutamyl 5-phosphate <=> NADP + Phosphate + LysW-L-glutamate 5-semialdehyde in the cytosol. LysW-L-glutamate-5-semialdehyde:NADP+ 5-oxidoreductase (ArgC) (EC 1.2.1.-), encoded by PF1683. PMID 27566549.
- L-Glutamic acid (Glu-L) + LysW-L-glutamate 5-semialdehyde <=> 2-Oxoglutarate (Akg) + LysW-L-ornithine in the cytosol. LysW-L-ornithine:2-oxoglutarate 5-aminotransferase (ArgD) (EC 2.6.1.-), encoded by PF1685. PMID 27566549.
- H2O + LysW-L-ornithine <=> L-Ornithine (Orn) + alpha-Aminoadipate carrier protein LysW in the cytosol. LysW-L-ornithine carboxypeptidase (ArgE), encoded by PF1686. PMID 27566549.

Genes: PF1274, PF1273, PF1682, PF1684, PF1683, PF1685, PF1686